Gut microbiome atlas model msp_0898: Sphingolipid metabolism
Organism: butyrate-producing bacterium SS3/4 - [Clostridium] sp. CAG:81 (metagenomic species pangenome msp_0898)
5 reactions.
The model file names no subsystems; reactions are grouped by the subsystem or pathway that their identifiers have in BiGG, VMH, KEGG or MetaCyc, so a group may be only a fragment of its pathway.

1. beta-D-Galactosyl-1,4-beta-D-glucosylceramide galactohydrolase, EC 3.2.1.23
   H2O + LacCer → beta D-Galactose + Glucocerebroside  (cytosol)

2. D-Glucosyl-N-acylsphingosine glucohydrolase, EC 3.2.1.45
   H2O + Glucocerebroside → D-Glucose + Ceramide  (cytosol)

3. Sulfatide sulfohydrolase, EC 3.1.6.1, 3.1.6.8
   H2O + Sulfatide → Sulfate + H+ + Cerebroside  (cytosol)

4. beta-D-Galactosyl-1,4-beta-D-glucosylceramide galactohydrolase, EC 3.2.1.23
   H2O + LacCer → Galactose + Glucocerebroside  (cytosol)

5. Digalactosylceramide galactohydrolase, EC 3.2.1.22
   H2O + Digalactosylceramide → Galactose + Cerebroside  (cytosol)